pyruvate decarboxylation in Arabidopsis thaliana
Subsystem of Arnold2014_fum2_Cold_Loopless_Cyclic (HAHerrmann/FluxSamplingCol0Fum2), a genome-scale metabolic model of Arabidopsis thaliana. It holds 3 reactions and 7 genes.

- Pyruvate + H+, proton + ThPP, Thiamine pyrophosphate => 2-(alpha-Hydroxyethyl)thiamine diphosphate + CO2, carbon dioxide in the mitochondrion. Pyr dehydrogenase (EC 2.2.1.6, 1.2.4.1), encoded by 2*(E1 ALPHA) and 2*(MAB1). Closed in the default model.
- Lipoamide + 2-(alpha-Hydroxyethyl)thiamine diphosphate => Acetyldihydrolipoamide + ThPP, Thiamine pyrophosphate in the mitochondrion. Pyr dehydrogenase (EC 1.2.4.1), encoded by 2*(E1 ALPHA) and 2*(MAB1). Closed in the default model.
- Acetyldihydrolipoamide + CoA => Acetyl-Coenzyme A + Dihydrolipoamide in the mitochondrion. DHL acetyltransferase (EC 2.3.1.12), encoded by 3*(LTA3 or AT3G13930 or AT1G54220). Closed in the default model.

Genes: 2*, E1 ALPHA, MAB1, 3*, LTA3, AT3G13930, AT1G54220